Plant polysaccharide degradation in Bacteroides stercoris ATCC 43183
Subsystem of AGORA2 Bacteroides stercoris ATCC 43183, a genome-scale metabolic model of Bacteroides stercoris ATCC 43183, version 2.01. It holds 8 reactions and 2 genes.

1. Inulin degradation by beta-2->1-fructanase
   29 Water + Chicory inulin → 29 D-Fructose + D-glucose  (cytosol)

2. Inulin degradation, extracellular, periplasmatic
   25 Water + Chicory inulin → 25 D-Fructose + Kestopentaose (4 fru, 1 glc inulin-type fructo-oligosaccharide)  (periplasm)

3. Pectin degradation, periplasmatic
   390 Water + proton + pectins → 390 D-Galacturonate + 195 methanol  (periplasm)

4. a-galactosidase (stachyose), EC 3.2.1.22
   Water + Stachyose ⇌ D-Galactose + Raffinose  (cytosol)
   Genes: 449673.7.peg.2341
   MetaNetX MNXR35877

5. Raffinose galactohydrolase, EC 3.2.1.22
   Water + Raffinose → D-Galactose + Sucrose  (cytosol)
   Genes: 449673.7.peg.2341
   MetaNetX MNXR32322

6. sucrose hydrolyzing enzyme, EC 3.2.1.26
   Water + Sucrose → D-Fructose + D-glucose  (cytosol)
   MetaNetX MNXR93687

7. raffinose hydrolyzing enzyme, EC 3.2.1.26
   Water + Raffinose → D-Fructose + Melibiose  (cytosol)
   Genes: 449673.7.peg.3051
   MetaNetX MNXR84097

8. a-galactosidase (melibiose), EC 3.2.1.22
   Water + Melibiose → D-Galactose + D-glucose  (cytosol)
   Genes: 449673.7.peg.2341
   MetaNetX MNXR93706

Genes: 449673.7.peg.2341, 449673.7.peg.3051